Pseudomonas putida KT2440 (brsynth/rptools): metacyc:ppGpp biosynthesis
Organism: Pseudomonas putida KT2440
4 reactions and 4 genes.

1. R226BBBB1, EC 2.7.6.5
   ATP + GTP → AMP + guanosine 3'-diphosphate 5'-triphosphate  (cytoplasm)
   Genes: Q88MB8_PSEPK

2. R4E465480, EC 3.6.1.11, 3.6.1.40
   guanosine 3'-diphosphate 5'-triphosphate + H2O ⇌ H(+) + guanosine 3',5'-bis(diphosphate) + phosphate  (cytoplasm)
   Genes: Q88CG5_PSEPK

3. R30D13037, EC 3.1.7.2
   guanosine 3',5'-bis(diphosphate) + H2O → H(+) + diphosphate + GDP  (cytoplasm)
   Genes: Q88C81_PSEPK

4. RC2D8CC50, EC 2.7.4.6
   ATP + GDP ⇌ GTP + ADP  (cytoplasm)
   Genes: NDK_PSEPK

Genes: Q88MB8_PSEPK, Q88C81_PSEPK, Q88CG5_PSEPK, NDK_PSEPK